One subsystem of Path2Models BMID000000142608, a genome-scale metabolic model of Listeria monocytogenes 07PF0776: 19 reactions and 32 genes.
The model assigns no subsystems; reactions are grouped by the KEGG pathway of their KEGG reaction, so a group may be only a fragment of its pathway. Arrows are two-way because the pipeline did not curate directions.

reaction | equation | compartment | EC | gene rule | PMID
ATP:L-aspartate 4-phosphotransferase | ATP + L-aspartate(1-) <=> 4-phosphonato-L-aspartic acid(2-) + ADP | intracellular | 2.7.2.4 | MUO_06370 or MUO_07405 or MUO_11855 | -
L-Aspartate-4-semialdehyde:NADP+ oxidoreductase (phosphorylating) | H(+) + 4-phosphonato-L-aspartic acid(2-) + NADPH <=> L-aspartate 4-semialdehyde + NADP(+) + phosphate | intracellular | 1.2.1.11 | MUO_07410 | -
L-Homoserine:NAD+ oxidoreductase | H(+) + NADH(2-) + L-aspartate 4-semialdehyde <=> L-homoserine zwitterion + NAD(+) | intracellular | 1.1.1.3 | MUO_12720 | -
ATP:L-homoserine O-phosphotransferase | H(+) + O-phosphonato-L-homoserine(2-) + ADP <=> ATP + L-homoserine zwitterion | intracellular | 2.7.1.39 | MUO_12710 | -
L-homoserine:NADP+ oxidoreductase | H(+) + L-aspartate 4-semialdehyde + NADPH <=> L-homoserine zwitterion + NADP(+) | intracellular | 1.1.1.3 | MUO_12720 | -
3-Phospho-D-glycerate:NAD+ 2-oxidoreductase | H(+) + NADH(2-) + 3-phospho-hydroxypyruvate <=> 3-phospho-D-glycerate + NAD(+) | intracellular | 1.1.1.95 | MUO_14190 | -
2-Phospho-D-glycerate 2,3-phosphomutase | 3-phospho-D-glycerate <=> 2-phospho-D-glycerate | intracellular | 5.4.2.1, 5.4.2.4 | MUO_01525 or MUO_02840 or MUO_03030 or MUO_03035 or MUO_04810 or MUO_06430 or MUO_11320 or MUO_12260 | -
ATP:(R)-glycerate 3-phosphotransferase | H(+) + 3-phospho-D-glycerate + ADP <=> D-glycerate + ATP | intracellular | 2.7.1.31 | MUO_13740 or MUO_14230 | -
dihydrolipoylprotein:NAD+ oxidoreductase | H(+) + NADH(2-) + lipoylprotein <=> dihydrolipoylprotein + NAD(+) | intracellular | 1.8.1.4 | MUO_05550 or MUO_07075 | -
S-aminomethyldihydrolipoylprotein:(6S)-tetrahydrofolate aminomethyltransferase (ammonia-forming) | NH4(+) + dihydrolipoylprotein + (6R)-5,10-methylenetetrahydrofolate <=> (6S)-5,6,7,8-tetrahydrofolate + S(8)-aminomethyldihydrolipoylprotein | intracellular | 2.1.2.10 | MUO_06960 or MUO_12680 | -
glycine:lipoylprotein oxidoreductase (decarboxylating and acceptor-aminomethylating) | CO(2) + S(8)-aminomethyldihydrolipoylprotein <=> glycine + lipoylprotein | intracellular | 1.4.4.2 | MUO_06965 or MUO_06970 | -
5,10-Methylenetetrahydrofolate:glycine hydroxymethyltransferase | (6R)-5,10-methylenetetrahydrofolate + H2O + glycine <=> L-serine + (6S)-5,6,7,8-tetrahydrofolate | intracellular | 2.1.2.1 | MUO_12680 or MUO_06960 | -
L-serine ammonia-lyase | NH4(+) + pyruvate <=> L-serine | intracellular | 4.2.1.13, 4.3.1.15, 4.3.1.17, 4.3.1.19 | MUO_09305 or MUO_09310 or MUO_10175 | -
L-serine hydro-lyase [adding 1-C-(indol-3-yl)glycerol 3-phosphate; L-tryptophan and glyceraldehyde-3-phosphate-forming] | H2O + D-glyceraldehyde 3-phosphate + L-tryptophan zwitterion <=> L-serine + (1S,2R)-1-C-(indol-3-yl)glycerol 3-phosphate(2-) | intracellular | 4.2.1.20 | MUO_08360 or MUO_08365 | -
L-Serine:glyoxylate aminotransferase | L-serine + glyoxylate <=> glycine + 3-hydroxypyruvate | intracellular | 2.6.1.45 | MUO_12680 | -
3-Phosphoserine:2-oxoglutarate aminotransferase | 2-oxoglutarate + O-phospho-L-serine <=> 3-phospho-hydroxypyruvate + L-glutamate | intracellular | 2.6.1.52 | MUO_14195 | -
L-threonine ammonia-lyase (2-oxobutanoate-forming) | NH4(+) + 2-oxobutanoate <=> L-threonine zwitterion | intracellular | 4.3.1.19 | MUO_10175 | -
O-phospho-L-homoserine phosphate-lyase (adding water;L-threonine-forming) | O-phosphonato-L-homoserine(2-) + H2O <=> L-threonine zwitterion + phosphate | intracellular | 4.2.3.1, 4.2.99.2 | MUO_12715 | -
Trimethylaminoacetate:L-homosysteine S-methyltransferase | homocysteine zwitterion + betaine <=> N,N-dimethylglycine zwitterion + L-methionine zwitterion | intracellular | 2.1.1.5 | MUO_08630 or MUO_08645 | -

Genes: MUO_01525, MUO_02840, MUO_03030, MUO_03035, MUO_04810, MUO_06430, MUO_11320, MUO_12260, MUO_13740, MUO_14230, MUO_14190, MUO_06370, MUO_07405, MUO_11855, MUO_14195, MUO_12680, MUO_06960, MUO_10175, MUO_12715, MUO_07410, MUO_09305, MUO_09310, MUO_12710, MUO_06965, MUO_06970, MUO_12720, MUO_05550, MUO_07075, MUO_08360, MUO_08365, MUO_08630, MUO_08645

Subsystem: Glycine, serine and threonine metabolism